iHQW-TK_v2 (1) (AlCenme1/SM-GSMM-H.walsbyi): Nitrogen metabolism
Organism: an organism or community that the file does not name
11 reactions and 5 genes.
The model file names no subsystems; reactions are grouped by the subsystem or pathway that their identifiers have in BiGG, VMH, KEGG or MetaCyc, so a group may be only a fragment of its pathway.

- Allantoin + H2O → Allantoate + H+ in the cytosol. Allantoinase (EC 3.5.2.5), no gene assigned.
- N-Carbamoylputrescine + 2 H2O + H+ → Bicarbonate + Ammonium + Putrescine in the cytosol. N-carbamoylputrescine amidohydrolase (EC 3.1.1.1), encoded by hda1.
- L-Glutamate + H2O + NAD+ ⇌ 2-Oxoglutarate + 2 H+ + NADH + Ammonia in the cytosol. Glutamate dehydrogenase (NAD) (EC 1.4.1.2, 1.1.1.1), encoded by gdhA.
- CO2 + 5,10-Methylenetetrahydrofolate + NADH + Ammonium → Glycine + NAD+ + 5,6,7,8-Tetrahydrofolate in the cytosol. Glycine cleavage system, cytosol (EC 1.4.4.2), encoded by unknown_gene.
- CO2 + H2O ⇌ Carbonic acid in the cytosol. Carboxylic acid dissociation, encoded by cynT.
- NADH + 2 Nitric oxide + 2 O2 → H+ + NAD+ + 2 Nitrate in the cytosol. Nitric oxide dioxygenase (EC 1.14.12.17), encoded by unknown_gene.
- 2 Reduced ferredoxin + 2 H+ + Nitrate → 2 Oxidized ferredoxin + H2O + Nitrite in the cytosol. Ferredoxin-nitrate reductase (EC 1.7.7.2, 1.1.1.1), encoded by nasA1.
- H+ + NADH + Nitrate → H2O + NAD+ + Nitrite in the cytosol. Nitrate reductase (NADH) (EC 1.7.1.1, 1.1.1.1), encoded by nasA1.
- NADPH + 2 Nitric oxide + 2 O2 → H+ + NADP+ + 2 Nitrate in the cytosol. Nitric oxide dioxygenase (EC 1.14.12.17), encoded by unknown_gene.
- 2 H+ [periplasm] + Nitrite [periplasm] + 3 Ubiquinol-8 [cytosol] → 2 H2O [periplasm] + Ammonium [periplasm] + 3 Ubiquinone-8 [cytosol]. Nitrite Reductase (Ubiquinole-8, periplasm) (EC 1.1.1.1), no gene assigned.
- H2O + 2 H+ + (-)-Ureidoglycolate → CO2 + Glyoxylate + 2 Ammonium in the cytosol. Ureidoglycolate hydrolase (EC 3.5.1.116, 3.1.1.1), no gene assigned.